Ubiquinone Biosynthesis in Homo sapiens
Subsystem of Recon3_3 (opencobra/COBRA.papers), a genome-scale metabolic model of Homo sapiens. It holds 14 reactions and 4 genes.
The model file names no subsystems; reactions are grouped by the subsystem or pathway that their identifiers have in BiGG, VMH, KEGG or MetaCyc, so a group may be only a fragment of its pathway.

1. 3- (4-Hydroxyphenyl-)Lactate Formation, EC 1.1.1.222, 1.1.1.237
   Proton + Nicotinamide Adenine Dinucleotide - Reduced + 3-(4-Hydroxyphenyl)Pyruvate -> Nicotinamide Adenine Dinucleotide + 3-(4-Hydroxyphenyl)Lactate  (mitochondrion)
   Evidence: PMID 11583838, 12232327
   Note: IT reaction involved in formation of 4-hydroxybenzoate from tyrosine.

2. 4-Hydroxycinnamate Formation, EC 4.2.1.-
   3-(4-Hydroxyphenyl)Lactate -> Water + Trans-4-Coumarate  (mitochondrion)
   Evidence: PMID 11583838, 12232327
   Note: IT reaction involved in formation of 4-hydroxybenzoate from tyrosine.

3. P-Coumaroyl Coenzyme A Formation, EC 6.2.1.12
   Coenzyme A + Adenosine Triphosphate + Trans-4-Coumarate -> P-Coumaroyl Coenzyme A + Adenosine Monophosphate + Diphosphate  (mitochondrion)
   Evidence: PMID 11583838, 12232327
   Note: IT reaction involved in formation of 4-hydroxybenzoate from tyrosine. (EC 6.2.1.12) .

4. 4-Hydroxybenzoyl Coenzyme A Formation
   Water + Nicotinamide Adenine Dinucleotide + Coenzyme A + P-Coumaroyl Coenzyme A -> Proton + Nicotinamide Adenine Dinucleotide - Reduced + 4-Hydroxybenzoyl Coenzyme A + Acetyl Coenzyme A  (mitochondrion)
   Evidence: PMID 11583838, 12232327
   Note: IT reaction involved in formation of 4-hydroxybenzoate from tyrosine.

5. 4-Hydroxybenzoate Formation, EC 3.1.2.23
   Water + 4-Hydroxybenzoyl Coenzyme A -> Proton + Coenzyme A + 4-Hydroxybenzoate  (mitochondrion)
   Evidence: PMID 11583838, 12232327
   Note: IT reaction involved in formation of 4-hydroxybenzoate from tyrosine.

6. Hydroxybenzoate Decaprenyltransferase, EC 2.5.1.39
   4-Hydroxybenzoate + All Trans Decaprenyl Diphosphate -> 3-Decaprenyl-4-Hydroxybenzoate + Diphosphate  (mitochondrion)
   Genes: COQ2
   Evidence: PMID 15153069, 1965190, 7380842
   Note: Used to make Ubiquinone-10 EC 2.5.1.- IT

7. Hydroxylation of 3-Decaprenyl-4-Hydroxybenzoate (NADH)
   Oxygen + Proton + Nicotinamide Adenine Dinucleotide - Reduced + 3-Decaprenyl-4-Hydroxybenzoate -> Water + Nicotinamide Adenine Dinucleotide + 3-Decaprenyl-4,5-Dihdydroxybenzoate  (mitochondrion)
   Evidence: PMID 11051212
   Note: Used to make Ubiquinone-10 enzyme has not been identified yet. IT

8. Dihydroxydecaprenylbenzoate Methyltransferase, EC 2.1.1.114
   3-Decaprenyl-4,5-Dihdydroxybenzoate + S-Adenosyl-L-Methionine -> Proton + S-Adenosyl-L-Homocysteine + 3-Decaprenyl-4-Hydroxy-5-Methoxybenzoate  (mitochondrion)
   Genes: COQ3
   Evidence: PMID 10777520, 1965190, 7380842
   Note: Used to make Ubiquinone-10 EC  2.1.1.114 IT

9. 3-Decaprenyl-4-Hydroxy-5-Methoxybenzoate Decarboxylation, EC 4.1.1
   Proton + 3-Decaprenyl-4-Hydroxy-5-Methoxybenzoate -> Carbon Dioxide + 2-Decaprenyl-6-Methoxyphenol  (mitochondrion)
   Evidence: PMID 11051212, 7380842
   Note: enzyme has not been identified yet IT

10. Ubiquinone Biosynthesis Monooxgenase Coq6
   Oxygen + 2-Decaprenyl-6-Methoxyphenol -> Water + 2-Decaprenyl-6-Methoxy-1,4-Benzoquinone  (mitochondrion)
   Genes: COQ6 or COQ6
   Evidence: PMID 11051212, 1965190, 7380842
   Note: _1.13.12.- IT

11. Ubiquinone Biosynthesis Methyltransferase Coq5
   S-Adenosyl-L-Methionine + 2-Decaprenyl-6-Methoxy-1,4-Benzoquinone -> Proton + S-Adenosyl-L-Homocysteine + 2-Decaprenyl-6-Methoxy-3-Methyl-1,4-Benzoquinone  (mitochondrion)
   Evidence: PMID 10777520, 1965190, 7380842

12. Ubiquinone Biosynthesis Coq7, EC 3.1.1.1
   Oxygen + Proton + Nicotinamide Adenine Dinucleotide Phosphate - Reduced + 2-Decaprenyl-6-Methoxy-3-Methyl-1,4-Benzoquinone -> Water + Nicotinamide Adenine Dinucleotide Phosphate + 2-Decaprenyl-5-Hydroxy-6-Methoxy-3-Methyl-1,4-Benzoquinone  (mitochondrion)
   Genes: COQ7
   Evidence: PMID 11051212, 1965190, 7380842
   Note: _1.14.13.- IT

13. Methyltransferase Coq3
   S-Adenosyl-L-Methionine + 2-Decaprenyl-5-Hydroxy-6-Methoxy-3-Methyl-1,4-Benzoquinone -> Proton + S-Adenosyl-L-Homocysteine + Ubiquinone-10  (mitochondrion)
   Genes: COQ3
   Evidence: PMID 10777520, 11051212, 1965190, 7380842
   Note: _2.1.1.114 IT

14. Hydroxylation of 3-Decaprenyl-4-Hydroxybenzoate (NADPH)
   Oxygen + Proton + Nicotinamide Adenine Dinucleotide Phosphate - Reduced + 3-Decaprenyl-4-Hydroxybenzoate -> Water + Nicotinamide Adenine Dinucleotide Phosphate + 3-Decaprenyl-4,5-Dihdydroxybenzoate  (mitochondrion)
   Evidence: PMID 11051212
   Note: Used to make Ubiquinone-10 enzyme has not been identified yet. IT